A KEGG organism pathway
Organism: Hymenobacter sp. APR13 (Prokaryotes > Bacteria > Bacteroidota > Hymenobacter)
Projected from a reference pathway through KEGG orthologs, so not all of it need apply to this organism.

Reactions
  5-Oxopentanoate <=> Glutarate. 5-Oxopentanoate + NAD+ + H2O <=> Glutarate + NADH + H+ (R02401, EC 1.2.1.20). Catalysed by succinate-semialdehyde dehydrogenase / glutarate-semialdehyde dehydrogenase: N008_19515.
  Glutaryl-CoA => Crotonoyl-CoA. Glutaryl-CoA + Electron-transferring flavoprotein <=> Crotonoyl-CoA + Reduced electron-transferring flavoprotein + CO2 (R02488, EC 1.3.8.6). Catalysed by glutaryl-CoA dehydrogenase: N008_11995.
  Acetoacetyl-CoA => Acetyl-CoA. 2 Acetyl-CoA <=> CoA + Acetoacetyl-CoA (R00238, EC 2.3.1.9). Catalysed by acetyl-CoA C-acetyltransferase: N008_19820.
  L-2-Aminoadipate 6-semialdehyde <=> L-2-Aminoadipate (R13037). Catalysed by L-aminoadipate-semialdehyde dehydrogenase: N008_11660.
  [Dihydrolipoyllysine-residue succinyltransferase] S-glutaryldihydrolipoyllysine => Glutaryl-CoA. Glutaryl-CoA + Enzyme N6-(dihydrolipoyl)lysine <=> CoA + [Dihydrolipoyllysine-residue succinyltransferase] S-glutaryldihydrolipoyllysine (R02571, EC 2.3.1.61). Catalysed by 2-oxoglutarate dehydrogenase E2 component (dihydrolipoamide succinyltransferase): N008_00750, N008_10010.
  Enzyme N6-(dihydrolipoyl)lysine => Enzyme N6-(lipoyl)lysine. Enzyme N6-(dihydrolipoyl)lysine + NAD+ <=> Enzyme N6-(lipoyl)lysine + NADH + H+ (R07618, EC 1.8.1.4). Catalysed by dihydrolipoyl dehydrogenase: N008_02885, N008_10060, N008_21590.
  4-Trimethylammoniobutanal => 4-Trimethylammoniobutanoate. 4-Trimethylammoniobutanal + NAD+ + H2O <=> 4-Trimethylammoniobutanoate + NADH + H+ (R03283, EC 1.2.1.3). Catalysed by aldehyde dehydrogenase (NAD+): N008_10150.

Name of this pathway: Lysine degradation - Hymenobacter sp. APR13
KEGG pathway hym00310
Class: Metabolism > Amino acid metabolism
